Thiamine metabolism in an organism that the file does not name
Subsystem of Eubacterium_rectale (ChildrenGutMicrobialGEMs), a genome-scale metabolic model of an organism that the file does not name. It holds 7 reactions.

reaction | equation | compartment | EC | gene rule | PMID
rxn03909: 1-Deoxy-D-xylulose-5-phosphate pyruvate-lyase (carboxylating) | H+ + Glyceraldehyde3-phosphate + Pyruvate => CO2 + 1-deoxy-D-xylulose5-phosphate | cytosol | 2.2.1.7 | - | -
rxn02484: ATP:4-amino-5-hydroxymethyl-2-methylpyrimidine 5-phosphotransferase | ATP + Toxopyrimidine <=> ADP + 4-Amino-5-phosphomethyl-2-methylpyrimidine | cytosol | 2.7.1.49 | - | -
rxn03108: ATP:4-amino-2-methyl-5-phosphomethylpyrimidine phosphotransferase | ATP + 4-Amino-5-phosphomethyl-2-methylpyrimidine <=> ADP + 4-Amino-2-methyl-5-diphosphomethylpyrimidine | cytosol | 2.7.4.7 | - | -
rxn02305: 2-Methyl-4-amino-5-hydroxymethylpyrimidine-diphosphate:4-methyl-5- | H+ + 4-Methyl-5--2-phosphoethyl-thiazole + 4-Amino-2-methyl-5-diphosphomethylpyrimidine <=> PPi + Thiamine phosphate | cytosol | 2.5.1.3 | - | -
rxn00438: ATP:thiamin-phosphate phosphotransferase | ATP + Thiamine phosphate => ADP + TPP | cytosol | 2.7.4.16 | unknown gene | -
rxn00440: ATP:thiamin pyrophosphotransferase | ATP + Thiamin <=> AMP + TPP | cytosol | 2.7.6.2 | - | -
rxn03075: ATP:4-methyl-5-(2-hydroxyethyl)-thiazole 2-phosphotransferase | ATP + 4-Methyl-5--2-hydroxyethyl-thiazole <=> ADP + 4-Methyl-5--2-phosphoethyl-thiazole | cytosol | 2.7.1.50 | - | -